Lipoic acid metabolism - Halomicrobium sp. ZPS1
KEGG pathway hazp00785
Organism: Halomicrobium sp. ZPS1 (Prokaryotes > Archaea > Methanobacteriota > Halomicrobium)
Genes are placed on KEGG's reference pathway by orthology. The organism may not use every step.
Only part of this genome's gene assignments is listed here.
Class: Metabolism > Metabolism of cofactors and vitamins

Glycine cleavage system (module M00621, complete in this genome):
1. Glycine + Lipoylprotein <=> [Protein]-S8-aminomethyldihydrolipoyllysine + CO2 (R03425, EC 1.4.4.2). Catalysed by glycine cleavage system P protein (glycine dehydrogenase) subunit 1: GBQ70_12610; glycine cleavage system P protein (glycine dehydrogenase) subunit 2: GBQ70_12615.
2. [Protein]-S8-aminomethyldihydrolipoyllysine + Tetrahydrofolate <=> Dihydrolipoylprotein + 5,10-Methylenetetrahydrofolate + Ammonia (R04125, EC 2.1.2.10). Catalysed by glycine cleavage system T protein (aminomethyltransferase): GBQ70_04620, gcvT (GBQ70_12595).
3. Dihydrolipoylprotein <=> Lipoylprotein. Dihydrolipoylprotein + NAD+ <=> Lipoylprotein + NADH + H+ (R03815, EC 1.8.1.4). Catalysed by dihydrolipoyl dehydrogenase: lpdA (GBQ70_08080).
4. From the substrate of step 2: Glycine + Tetrahydrofolate => Ammonia + 5,10-Methylenetetrahydrofolate. Glycine + Tetrahydrofolate + NAD+ <=> 5,10-Methylenetetrahydrofolate + Ammonia + CO2 + NADH + H+ (R01221, EC 1.4.1.27). Catalysed by glycine cleavage system P protein (glycine dehydrogenase) subunit 1: GBQ70_12610; glycine cleavage system P protein (glycine dehydrogenase) subunit 2: GBQ70_12615; dihydrolipoyl dehydrogenase: lpdA; glycine cleavage system T protein (aminomethyltransferase): GBQ70_04620, gcvT; glycine cleavage system H protein: gcvH (GBQ70_12600).

Lipoic acid biosynthesis, plants and bacteria, octanoyl-ACP => dihydrolipoyl-E2/H (module M00881, partly present):
1. Octanoyl-[acp] => [Lipoyl-carrier protein E2]-N6-octanoyl-L-lysine. Reaction R12427.
2. [Lipoyl-carrier protein E2]-N6-octanoyl-L-lysine => Enzyme N6-(dihydrolipoyl)lysine. [Lipoyl-carrier protein E2]-N6-octanoyl-L-lysine + [Fe-S] cluster scaffold protein carrying a [4Fe-4S]2+ cluster + 2 S-Adenosyl-L-methionine + 2 Reduced [2Fe-2S] ferredoxin + 8 H+ <=> Enzyme N6-(dihydrolipoyl)lysine + [Fe-S] cluster scaffold protein + 2 Hydrogen sulfide + 4 Fe2+ + 2 L-Methionine + 2 5'-Deoxyadenosine + 2 Oxidized [2Fe-2S] ferredoxin (R12423, EC 2.8.1.8). Catalysed by lipoyl synthase: lipA (GBQ70_06530).
3. From the substrate of step 1: Octanoyl-[acp] => [Glycine cleavage system H]-N6-octanoyl-L-lysine. Reaction R12428.
4. [Glycine cleavage system H]-N6-octanoyl-L-lysine => Dihydrolipoylprotein. [Glycine cleavage system H]-N6-octanoyl-L-lysine + [Fe-S] cluster scaffold protein carrying a [4Fe-4S]2+ cluster + 2 S-Adenosyl-L-methionine + 2 Reduced [2Fe-2S] ferredoxin + 8 H+ <=> Dihydrolipoylprotein + [Fe-S] cluster scaffold protein + 2 Hydrogen sulfide + 4 Fe2+ + 2 L-Methionine + 2 5'-Deoxyadenosine + 2 Oxidized [2Fe-2S] ferredoxin (R12424, EC 2.8.1.8). Catalysed by lipoyl synthase: lipA.

Further reactions:
- Dihydrolipoylprotein => Enzyme N6-(dihydrolipoyl)lysine. Dihydrolipoylprotein + Lipoyl-carrier protein E2 <=> Glycine cleavage system H + Enzyme N6-(dihydrolipoyl)lysine (R12432, EC 2.3.1.204). Catalysed by lipoyl-[GcvH]:protein N-lipoyltransferase: GBQ70_04345.
- Pyruvate + Thiamin diphosphate => 2-(alpha-Hydroxyethyl)thiamine diphosphate. Pyruvate + Thiamin diphosphate <=> 2-(alpha-Hydroxyethyl)thiamine diphosphate + CO2 (R00014, EC 1.2.4.1). Catalysed by pyruvate dehydrogenase E1 component subunit alpha: pdhA (GBQ70_06540).
- 2-(alpha-Hydroxyethyl)thiamine diphosphate + Enzyme N6-(lipoyl)lysine <=> [Dihydrolipoyllysine-residue acetyltransferase] S-acetyldihydrolipoyllysine + Thiamin diphosphate (R03270, EC 1.2.4.1). Catalysed by pyruvate dehydrogenase E1 component subunit alpha: pdhA.
- Enzyme N6-(dihydrolipoyl)lysine <=> Enzyme N6-(lipoyl)lysine. Enzyme N6-(dihydrolipoyl)lysine + NAD+ <=> Enzyme N6-(lipoyl)lysine + NADH + H+ (R07618, EC 1.8.1.4). Catalysed by dihydrolipoyl dehydrogenase: lpdA.

Modules complete in this genome:
- Glycine cleavage system (M00621)
